Glutamate metabolism in Lactobacillus coryniformis subsp. coryniformis CECT 5711
Subsystem of AGORA 1.03 Lactobacillus coryniformis subsp. coryniformis CECT 5711, a genome-scale metabolic model of Lactobacillus coryniformis subsp. coryniformis CECT 5711. It holds 4 reactions and 6 genes.

reaction | equation | compartment | EC | gene rule | PMID
GLUR: glutamate racemase | D-Glutamate <=> L-glutamate(1-) | cytosol | 5.1.1.3 | g.25201.CDS.1923 or g.25201.CDS.710 | -
GLNS: Glutamine Synthetase | ATP + L-glutamate(1-) + Ammonium => ADP + L-glutamine + H+ + phosphate | cytosol | 6.3.1.2 | g.25201.CDS.21 | -
GLUOX: L-Glutamate:NADP+ oxidoreductase (transaminating) | 2 L-glutamate(1-) + NADP+ <=> 2-Oxoglutarate + L-glutamine + H+ + NADPH | cytosol | - | g.25201.CDS.402 and g.25201.CDS.29 | -
GLUDy: glutamate dehydrogenase (NADP) | L-glutamate(1-) + H2O + NADP+ <=> 2-Oxoglutarate + H+ + NADPH + Ammonium | cytosol | 1.4.1.13, 1.4.1.3, 1.4.1.4 | g.25201.CDS.446 | -

Genes: g.25201.CDS.21, g.25201.CDS.446, g.25201.CDS.402, g.25201.CDS.29, g.25201.CDS.1923, g.25201.CDS.710